A KEGG organism pathway
Organism: Fructilactobacillus sanfranciscensis (Prokaryotes > Bacteria > Bacilli > Fructilactobacillus)
Genes are placed on KEGG's reference pathway by orthology. The organism may not use every step.

[Reaction sequence 1]
(1) Glycerone phosphate <=> D-Glyceraldehyde 3-phosphate. D-Glyceraldehyde 3-phosphate <=> Glycerone phosphate (R01015, EC 5.3.1.1). Catalysed by triosephosphate isomerase (TIM): tpiA (LSA_05290).
(2) D-Glyceraldehyde 3-phosphate <=> 3-Phospho-D-glyceroyl phosphate. D-Glyceraldehyde 3-phosphate + Orthophosphate + NAD+ <=> 3-Phospho-D-glyceroyl phosphate + NADH + H+ (R01061, EC 1.2.1.12). Catalysed by glyceraldehyde 3-phosphate dehydrogenase (phosphorylating): gap (LSA_05270).
(3) 3-Phospho-D-glyceroyl phosphate <=> 3-Phospho-D-glycerate. ATP + 3-Phospho-D-glycerate <=> ADP + 3-Phospho-D-glyceroyl phosphate (R01512, EC 2.7.2.3). Catalysed by phosphoglycerate kinase: pgk (LSA_05280).
(4) 3-Phospho-D-glycerate <=> 2-Phospho-D-glycerate. 2-Phospho-D-glycerate <=> 3-Phospho-D-glycerate (R01518, EC 5.4.2.11). Catalysed by 2,3-bisphosphoglycerate-dependent phosphoglycerate mutase: gpmA2 (LSA_03840), gpmA1 (LSA_04440).
(5) 2-Phospho-D-glycerate <=> Phosphoenolpyruvate. 2-Phospho-D-glycerate <=> Phosphoenolpyruvate + H2O (R00658, EC 4.2.1.11). Catalysed by enolase 1/2/3: eno (LSA_05300).
(6) Phosphoenolpyruvate => Pyruvate. ATP + Pyruvate <=> ADP + Phosphoenolpyruvate (R00200, EC 2.7.1.40). Catalysed by pyruvate kinase: pyk (LSA_07670).

[Reaction sequence 2]
(1) beta-D-Glucose 6-phosphate => D-Glucono-1,5-lactone 6-phosphate. beta-D-Glucose 6-phosphate + NADP+ <=> D-Glucono-1,5-lactone 6-phosphate + NADPH + H+ (R02736, EC 1.1.1.363, 1.1.1.49). Catalysed by glucose-6-phosphate 1-dehydrogenase: zwf (LSA_00670). Alternatively: beta-D-Glucose 6-phosphate + NAD+ <=> D-Glucono-1,5-lactone 6-phosphate + NADH + H+ (R10907, EC 1.1.1.363). Catalysed by glucose-6-phosphate 1-dehydrogenase: zwf.
(2) D-Glucono-1,5-lactone 6-phosphate => 6-Phospho-D-gluconate. D-Glucono-1,5-lactone 6-phosphate + H2O <=> 6-Phospho-D-gluconate (R02035, EC 3.1.1.31). Catalysed by 6-phosphogluconolactonase: LSA_05510.
(3) 6-Phospho-D-gluconate => D-Ribulose 5-phosphate. 6-Phospho-D-gluconate + NADP+ <=> D-Ribulose 5-phosphate + CO2 + NADPH + H+ (R01528, EC 1.1.1.44). Catalysed by 6-phosphogluconate dehydrogenase: gnd (LSA_00660). Alternatively: 6-Phospho-D-gluconate + NAD+ <=> D-Ribulose 5-phosphate + CO2 + NADH + H+ (R10221, EC 1.1.1.343). Catalysed by 6-phosphogluconate dehydrogenase: gnd.

[Reaction sequence 3]
(1) Acetyl-CoA <=> Acetyl phosphate. Acetyl-CoA + Orthophosphate <=> CoA + Acetyl phosphate (R00230, EC 2.3.1.8). Catalysed by phosphate acetyltransferase: pta (LSA_05370).
(2) Acetyl phosphate <=> Acetate. ATP + Acetate <=> ADP + Acetyl phosphate (R00315, EC 2.7.2.1). Catalysed by acetate kinase: ackA (LSA_08790).

[Reaction sequence 4 (genes listed for only part of it)]
(1) beta-D-Glucose 6-phosphate => D-Glucono-1,5-lactone 6-phosphate. Reaction R02736 (zwf), as in step 1 of reaction sequence 2. Alternatively: Reaction R10907 (zwf), as in step 1 of reaction sequence 2.
(2) D-Glucono-1,5-lactone 6-phosphate => 6-Phospho-D-gluconate. Reaction R02035 (LSA_05510), as in step 2 of reaction sequence 2.
(3) 6-Phospho-D-gluconate => D-Ribulose 5-phosphate. Reaction R01528 (gnd), as in step 3 of reaction sequence 2. Alternatively: Reaction R10221 (gnd), as in step 3 of reaction sequence 2.
(4) D-Ribulose 5-phosphate <=> D-Xylulose 5-phosphate (R01529, EC 5.1.3.1). Catalysed by ribulose-phosphate 3-epimerase: rpe (LSA_06700).
(5) From the product of step 3: D-Ribulose 5-phosphate <=> D-Ribose 5-phosphate. D-Ribose 5-phosphate <=> D-Ribulose 5-phosphate (R01056, EC 5.3.1.6). Catalysed by ribose 5-phosphate isomerase A: rpiA (LSA_04470).
(6) D-Ribose 5-phosphate + D-Xylulose 5-phosphate <=> Sedoheptulose 7-phosphate + D-Glyceraldehyde 3-phosphate. Reaction R01641. No gene is listed for this step.
(7) Sedoheptulose 7-phosphate + D-Glyceraldehyde 3-phosphate <=> D-Erythrose 4-phosphate + D-Fructose 6-phosphate. Reaction R08575. No gene is listed for this step.
(8) D-Erythrose 4-phosphate + D-Xylulose 5-phosphate <=> D-Fructose 6-phosphate + D-Glyceraldehyde 3-phosphate. Reaction R01067. No gene is listed for this step.
(9) D-Fructose 6-phosphate <=> alpha-D-Glucose 6-phosphate. alpha-D-Glucose 6-phosphate <=> D-Fructose 6-phosphate (R13199, EC 5.3.1.9). Catalysed by glucose-6-phosphate isomerase: pgi (LSA_05790).
(10) alpha-D-Glucose 6-phosphate <=> beta-D-Glucose 6-phosphate (R02739, EC 5.3.1.9). Catalysed by glucose-6-phosphate isomerase: pgi.

[Further reactions]
- Acetyl-CoA => Malonyl-CoA. ATP + Acetyl-CoA + HCO3- <=> ADP + Orthophosphate + Malonyl-CoA (R00742, EC 6.4.1.2). Catalysed by acetyl-CoA carboxylase, biotin carboxylase subunit: pycA (LSA_11930); acetyl-CoA carboxylase carboxyl transferase subunit alpha: accA (LSA_11910); acetyl-CoA carboxylase carboxyl transferase subunit beta: accD (LSA_11920); acetyl-CoA carboxylase biotin carboxyl carrier protein: LSA_11950.
- Fumarate <=> (S)-Malate. (S)-Malate <=> Fumarate + H2O (R01082, EC 4.2.1.2). Catalysed by fumarate hydratase, class II: fumC (LSA_12040).
- Acetoacetyl-CoA <=> Acetyl-CoA. 2 Acetyl-CoA <=> CoA + Acetoacetyl-CoA (R00238, EC 2.3.1.9). Catalysed by acetyl-CoA C-acetyltransferase: atoB (LSA_01210).
- alpha-D-Glucose => alpha-D-Glucose 6-phosphate. ATP + alpha-D-Glucose <=> ADP + alpha-D-Glucose 6-phosphate (R01786, EC 2.7.1.2). Catalysed by glucokinase: glcK (LSA_06460).
- Glycine => L-Serine. 5,10-Methylenetetrahydrofolate + Glycine + H2O <=> Tetrahydrofolate + L-Serine (R00945, EC 2.1.2.1). Catalysed by glycine hydroxymethyltransferase: glyA (LSA_09480).
- (S)-Malate <=> Pyruvate. (S)-Malate + NAD+ <=> Pyruvate + CO2 + NADH + H+ (R00214, EC 1.1.1.38). Catalysed by malate dehydrogenase (oxaloacetate-decarboxylating): ytsJ (LSA_13020).
- Formate + Tetrahydrofolate => 10-Formyltetrahydrofolate. Tetrahydrofolate + Formate + ATP <=> ADP + Orthophosphate + 10-Formyltetrahydrofolate (R00943, EC 6.3.4.3). Catalysed by formate--tetrahydrofolate ligase: fhs (LSA_05710).
- 10-Formyltetrahydrofolate => 5,10-Methenyltetrahydrofolate. 5,10-Methenyltetrahydrofolate + H2O <=> 10-Formyltetrahydrofolate + H+ (R01655, EC 3.5.4.9). Catalysed by methylenetetrahydrofolate dehydrogenase (NADP+) / methenyltetrahydrofolate cyclohydrolase: folD (LSA_06570).
- 5,10-Methenyltetrahydrofolate => 5,10-Methylenetetrahydrofolate. 5,10-Methylenetetrahydrofolate + NADP+ <=> 5,10-Methenyltetrahydrofolate + NADPH (R01220, EC 1.5.1.5). Catalysed by methylenetetrahydrofolate dehydrogenase (NADP+) / methenyltetrahydrofolate cyclohydrolase: folD.
- 5,10-Methylenetetrahydrofolate => 5-Methyltetrahydrofolate. 5-Methyltetrahydrofolate + NAD+ <=> 5,10-Methylenetetrahydrofolate + NADH + H+ (R07168, EC 1.5.1.54). Catalysed by methylenetetrahydrofolate reductase (NADH): LSA_01900.
- D-Ribulose 5-phosphate + Formaldehyde <=> D-arabino-Hex-3-ulose 6-phosphate (R05338, EC 4.1.2.43). Catalysed by 3-hexulose-6-phosphate synthase: LSA_03490.
- D-Ribose 5-phosphate <=> 5-Phospho-alpha-D-ribose 1-diphosphate. ATP + D-Ribose 5-phosphate <=> AMP + 5-Phospho-alpha-D-ribose 1-diphosphate (R01049, EC 2.7.6.1). Catalysed by ribose-phosphate pyrophosphokinase: prs1 (LSA_04050), prs1 (LSA_09930).
- alpha-D-Glucose 6-phosphate <=> beta-D-Fructose 6-phosphate (R02740, EC 5.3.1.9). Catalysed by glucose-6-phosphate isomerase: pgi.
- D-Gluconic acid => 6-Phospho-D-gluconate. ATP + D-Gluconic acid <=> ADP + 6-Phospho-D-gluconate (R01737, EC 2.7.1.12). Catalysed by gluconokinase: gntK (LSA_10640).

This pathway is Carbon metabolism - Fructilactobacillus sanfranciscensis.
KEGG pathway lsn01200
Class: Pathway map

[Modules complete in this genome]
- Glycolysis, core module involving three-carbon compounds (M00002)
- PRPP biosynthesis, ribose-5P => PRPP (M00005)
- Pentose phosphate pathway, oxidative phase, glucose-6P => ribulose-5P (M00006)
- Phosphate acetyltransferase-acetate kinase pathway, acetyl-CoA => acetate (M00579)
